Purine catabolism in Erysipelotrichaceae nov ERR1022332
Subsystem of AGORA2 Erysipelotrichaceae nov ERR1022332, a genome-scale metabolic model of Erysipelotrichaceae nov ERR1022332, version 2.01. It holds 8 reactions and 6 genes.

reaction | equation | compartment | EC | gene rule | PMID
5aizc decarboxylase | 5-amino-1-(5-phospho-D-ribosyl)imidazole-4-carboxylate + H+ -> 5-amino-1-(5-phospho-D-ribosyl)imidazole + CO2 | cytosol | 4.1.1.21 | (unknown gene and ERR1022332.contigs.RAST.CDS.2520) or ERR1022332.contigs.RAST.CDS.2520 | -
Purine-Nucleoside Phosphorylase (Deoxyadenosine) | 2-deoxyadenosine + phosphate <-> 2-Deoxy-D-ribose 1-phosphate + Adenine | cytosol | 2.4.2.1 | ERR1022332.contigs.RAST.CDS.581 | -
Purine-Nucleoside Phosphorylase (Deoxyguanosine) | Deoxyguanosine + phosphate <-> 2-Deoxy-D-ribose 1-phosphate + Guanine | cytosol | 2.4.2.1, 2.4.2.4 | ERR1022332.contigs.RAST.CDS.581 | -
Purine-Nucleoside Phosphorylase (Deoxyinosine) | Deoxyinosine + phosphate <-> 2-Deoxy-D-ribose 1-phosphate + Hypoxanthine | cytosol | 2.4.2.1, 2.4.2.4 | ERR1022332.contigs.RAST.CDS.581 | -
Purine-Nucleoside Phosphorylase (Inosine) | Inosine + phosphate <-> Hypoxanthine + alpha-D-Ribose 1-phosphate | cytosol | 2.4.2.1, 2.4.2.15 | ERR1022332.contigs.RAST.CDS.581 | -
Purine-Nucleoside Phosphorylase (Guanosine) | Guanosine + phosphate <-> Guanine + alpha-D-Ribose 1-phosphate | cytosol | 2.4.2.1, 2.4.2.15 | ERR1022332.contigs.RAST.CDS.581 | -
Xanthine phosphoribosyltransferase, reversible | Diphosphate + Xanthosine 5-phosphate <-> 5-Phospho-alpha-D-ribose 1-diphosphate + Xanthine | cytosol | 2.4.2.22, 2.4.2.8 | ERR1022332.contigs.RAST.CDS.2291 or ERR1022332.contigs.RAST.CDS.2471 | -
Xanthine:NAD+ Oxidoreductase | H2O + NAD+ + Xanthine -> H+ + NADH + Urate | cytosol | 1.17.1.4 | ERR1022332.contigs.RAST.CDS.1236 and ERR1022332.contigs.RAST.CDS.1237 and unknown gene | -